AGORA2 Staphylococcus epidermidis NIHLM087: Terpenoid backbone biosynthesis
Organism: Staphylococcus epidermidis NIHLM087
10 reactions and 10 genes.

1. geranylgeranyltranstransferase (GGTT), EC 2.5.1.81
   2-trans,6-trans,10-trans-geranylgeranyl diphosphate(3-) + Isopentenyl diphosphate => all-trans-Pentaprenyl diphosphate + Diphosphate  (cytosol)
   Genes: HMPREF9993_RS04110 or HMPREF9993_RS04120
   MetaNetX MNXR71442

2. trans-pentaprenyltranstransferase (PPTT), EC 2.5.1.90
   Isopentenyl diphosphate + all-trans-Pentaprenyl diphosphate => all-trans-Hexaprenyl diphosphate + Diphosphate  (cytosol)
   Genes: HMPREF9993_RS04110 or HMPREF9993_RS04120
   MetaNetX MNXR74519

3. trans-hexaprenyltranstransferase (HEXTT), EC 2.5.1.30
   all-trans-Hexaprenyl diphosphate + Isopentenyl diphosphate => all-trans-Heptaprenyl diphosphate + Diphosphate  (cytosol)
   Genes: HMPREF9993_RS04120 and HMPREF9993_RS04110
   MetaNetX MNXR69238

4. all-trans-Heptaprenyltransferase (HETT), EC 2.5.1.90
   all-trans-Heptaprenyl diphosphate + Isopentenyl diphosphate => all-trans-Octaprenyl diphosphate + Diphosphate  (cytosol)
   MetaNetX MNXR74518

5. dimethylallyl-diphosphate:leachianone-G 2-dimethylallyltransferase (LCNGDMAT)
   Dimethylallyl diphosphate + Leachianone G <=> Diphosphate + Sophoraflavanone G  (cytosol)
   Genes: HMPREF9993_RS03065

6. 2-C-methyl-D-erythritol 4-phosphate cytidylyltransferase (MEPCT), EC 2.7.7.60
   2-C-methyl-D-erythritol 4-phosphate + CTP + H+ => 4-(cytidine 5-diphospho)-2-C-methyl-D-erythritol + Diphosphate  (cytosol)
   Genes: WP_002467917.1 or HMPREF9993_RS11565
   MetaNetX MNXR69431

7. 4-(cytidine 5-diphospho)-2-C-methyl-D-erythritol kinase (CDPMEK), EC 2.7.1.148
   4-(cytidine 5-diphospho)-2-C-methyl-D-erythritol + ATP => 2-phospho-4-(cytidine 5-diphospho)-2-C-methyl-D-erythritol + ADP + H+  (cytosol)
   Genes: HMPREF9993_RS11710
   MetaNetX MNXR1102

8. dimethylallyl-diphosphate:naringenin 8-dimethylallyltransferase (NGNDMAT)
   Dimethylallyl diphosphate + Naringenin <=> Flavaprenin + Diphosphate  (cytosol)
   Genes: HMPREF9993_RS00220 or WP_002474052.1

9. S-prenyl-L-cysteine:oxygen oxidoreductase (PCYSOR)
   H2O + O2 + Prenyl-L-cysteine => L-cysteine + Hydrogen peroxide + Prenal  (cytosol)
   Genes: WP_002493613.1 or WP_002473735.1

10. prenyl transferase (PREN), EC 2.5.1.30
   Farnesyl diphosphate + 4 Isopentenyl diphosphate => all-trans-Heptaprenyl diphosphate + 4 Diphosphate  (cytosol)